Cell wall biosynthesis in Streptococcus pneumoniae GA41277
Subsystem of AGORA2 Streptococcus pneumoniae GA41277, a genome-scale metabolic model of Streptococcus pneumoniae GA41277, version 2.01. It holds 51 reactions and 20 genes.

- N-Acetyl-beta-D-mannosaminyl-1,4-N-acetyl-D- glucosaminyldiphosphoundecaprenol + 45 CDPglycerol <-> 45 CMP + 45 H+ + Prenol-45n teichoic acid in the cytosol. CDP-glycerol polyglycerophosphate glycerophosphotransferase, no gene assigned. MetaNetX MNXR28650.
- 45 D-alanine + 45 ATP + Prenol-45n teichoic acid -> 45 AMP + 45 H2O + 45 Diphosphate + Prenol-45n teichoic acid-alanine substituted in the cytosol. D-alanine-polyphosphoribitol ligase, encoded by SPAR67_RS14435 and SPAR67_RS14430 and SPAR67_RS14425 and SPAR67_RS14420. MetaNetX MNXR28649.
- Peptidoglycan polymer (n-1 subunits) + Prenol-45n teichoic acid-alanine substituted <-> glycerol teichoic acid (n=45), linked, D-ala substituted + Undecaprenyl phosphate in the cytosol. Teichoic acid D-alanine substituted export, no gene assigned. MetaNetX MNXR28654.
- UDP-N-acetyl-alpha-D-glucosamine(2-) + Undecaprenyl phosphate -> UMP + Undecaprenyl diphospho N-acetyl-glucosamine in the cytosol. UDP-N-acetylglucosamine:undecaprenylphosphate N-acetylglucosamine -1-phosphate transferase (EC 2.7.8.33), no gene assigned. MetaNetX MNXR81467.
- H2O + 30 UDP-N-acetyl-D-galactosamine(2-) + 30 UDPglucose <-> minor teichoic acid (acetylgalactosamine glucose phosphate, n=30) + 30 UDP + 30 UMP in the cytosol. Minor teichoic acid synthesis (n=30), no gene assigned. MetaNetX MNXR84311.
- UDP-N-acetylmuramoyl-L-alanyl-gamma-D-glutamyl-L-lysyl-D-alanyl-D-alanine + Undecaprenyl phosphate -> Undecaprenyl-diphospho-N-acetylmuramoyl-L-alanyl-gamma-D-glutamyl-L-lysyl-D-alanyl-D-alanine + UMP in the cytosol. phospho-N-acetylmuramoyl-pentapeptide-transferase (gamma-glutamate) (EC 2.7.8.13), encoded by SPAR67_RS05485. MetaNetX MNXR55822.
- Undecaprenyl phosphate + UDP-N-acetylmuramoyl-L-alanyl-D-glutamyl-meso-2,6-diaminopimeloyl-D-alanyl-D-alanine -> Undecaprenyl-diphospho-N-acetylmuramoyl-L-alanyl-D-glutamyl-meso-2,6-diaminopimeloyl-D-alanyl-D-alanine + UMP in the cytosol. phospho-N-acetylmuramoyl-pentapeptide-transferase (meso-2,6-diaminopimelate) (EC 2.7.8.13), encoded by SPAR67_RS05485. MetaNetX MNXR4101.
- UDP-N-acetyl-alpha-D-glucosamine(2-) + Undecaprenyl-diphospho-N-acetylmuramoyl-L-alanyl-D-glutamyl-meso-2,6-diaminopimeloyl-D-alanyl-D-alanine -> H+ + Undecaprenyl-diphospho-N-acetylmuramoyl-(N-acetylglucosamine)-L-ala-D-glu-meso-2,6-diaminopimeloyl-D-ala-D-ala + UDP in the cytosol. UDP-N-acetylglucosamine-N-acetylmuramyl-(pentapeptide)pyrophosphoryl-undecaprenol N-acetylglucosamine transferase (EC 2.4.1.227), no gene assigned. MetaNetX MNXR55985.
- ATP + Ammonium + Undecaprenyl-diphospho-N-acetylmuramoyl-(N-acetylglucosamine)-L-ala-D-glu-meso-2,6-diaminopimeloyl-D-ala-D-ala -> ADP + H+ + phosphate + Undecaprenyl-diphospho-N-acetylmuramoyl-(N-acetylglucosamine)-L-alanyl-D-glutaminyl-meso-2,6-diaminopimeloyl-D-alanyl-D-alanine in the cytosol. glutamine synthetase (uaagmda) (EC 6.3.1.2), encoded by SPAR67_RS06190. MetaNetX MNXR83021.
- Peptidoglycan polymer (n-1 subunits) + H+ + Undecaprenyl-diphospho-N-acetylmuramoyl-(N-acetylglucosamine)-L-ala-D-glu-meso-2,6-diaminopimeloyl-D-ala-D-ala -> Peptidoglycan polymer (n subunits) + CO2 + Undecaprenyl diphosphate in the cytosol. Peptidoglycan subunit synthesis, encoded by SPAR67_RS05615 or SPAR67_RS13530 or SPAR67_RS14050. MetaNetX MNXR67415.
- H2O + Undecaprenyl diphosphate -> H+ + phosphate + Undecaprenyl phosphate in the cytosol. undecaprenyl-diphosphatase (EC 3.6.1.27), encoded by SPAR67_RS06045. MetaNetX MNXR55989.
- Peptidoglycan polymer (n-1 subunits) + Prenol-45n teichoic acid-glucose substituted <-> glycerol teichoic acid (n=45), linked, glucose substituted + Undecaprenyl phosphate in the cytosol. Teichoic acid glucose substituted export, no gene assigned. MetaNetX MNXR28653.
- Peptidoglycan polymer (n-1 subunits) + Prenol-45n teichoic acid <-> glycerol teichoic acid (n=45), linked, unsubstituted + Undecaprenyl phosphate in the cytosol. Teichoic acid unsubstituted export, no gene assigned. MetaNetX MNXR28652.
- Prenol-45n teichoic acid + 45 UDPglucose <-> 45 H+ + Prenol-45n teichoic acid-glucose substituted + 45 UDP in the cytosol. Polyglycerol-phosphate alpha-glucosyltransferase, no gene assigned. MetaNetX MNXR80491.
- Acetyl-CoA + D-Glucosamine 1-phosphate -> N-Acetyl-D-glucosamine 1-phosphate + CoA + H+ in the cytosol. glucosamine-1-phosphate N-acetyltransferase (EC 2.3.1.157), encoded by 760808.3.967_5_4.peg. MetaNetX MNXR2417.
- ATP + Ammonium + Undecaprenyl-diphospho-N-acetylmuramoyl-(N-acetylglucosamine)-L-alanyl-D-glutamyl-L-lysyl-D-alanyl-D-alanine -> ADP + H+ + phosphate + Undecaprenyl-diphospho-N-acetylmuramoyl-(N-acetylglucosamine)-L-alanyl-D-glutaminyl-L-lysyl-D-alanyl-D-alanine in the cytosol. glutamine synthetase (uaaAgld) (EC 6.3.1.2), encoded by SPAR67_RS06190. MetaNetX MNXR83019.
- ATP + Ammonium + Undecaprenyl-diphospho-N-acetylmuramoyl-(N-acetylglucosamine)-L-alanyl-gamma-D-glutamyl-L-lysyl-D-alanyl-D-alanine -> ADP + H+ + phosphate + Undecaprenyl-diphospho-N-acetylmuramoyl-(N-acetylglucosamine)-L-alanyl-D-isoglutaminyl-L-lysyl-D-alanyl-D-alanine in the cytosol. glutamine synthetase (uaaGgla) (EC 6.3.1.2), encoded by SPAR67_RS06190. MetaNetX MNXR83020.
- Glycerol 3-phosphate + fa6coa,Iso-C16:0 CoA Isohexadecanoyl-CoA <-> 1-hexadecanoyl-sn-glycerol 3-phosphate + CoA in the cytosol. Hexadecanoyl(palmitoyl)-glycerol-3-phosphate O-acyltransferase, encoded by SPAR67_RS04155 and SPAR67_RS07705. MetaNetX MNXR80496.
- 1,2-Diisoheptadecanoyl-sn-glycerol + UDPglucose <-> H+ + Monoglucosyl-1,2 diisoheptadecanoylglycerol + UDP in the cytosol. isoheptadecanoyl-UDP-glucosyltransferase (monoglucosyl), no gene assigned. MetaNetX MNXR80528.
- Monoglucosyl-1,2 diisoheptadecanoylglycerol + UDPglucose <-> Diglucosyl-1,2 diisoheptadecanoylglycerol + H+ + UDP in the cytosol. isoheptadecanoyl-UDP-glucosyltransferase (diglucosyl), no gene assigned. MetaNetX MNXR80519.
- 24 CDPglycerol + Diglucosyl-1,2 diisoheptadecanoylglycerol <-> 24 CMP + 24 H+ + Isoheptadecanoyllipoteichoic acid (n=24), linked, unsubstituted in the cytosol. isoheptadecanoyl-lipoteichoic acid synthesis (n=24), linked, unsubstituted (EC 2.7.8.12), no gene assigned. MetaNetX MNXR28749.
- Isoheptadecanoyllipoteichoic acid (n=24), linked, unsubstituted + 24 UDPglucose <-> 24 H+ + Isoheptadecanoyllipoteichoic acid (n=24), linked, glucose substituted + 24 UDP in the cytosol. Isoheptadecanoyl-lipoteichoic acid synthesis n=24 linked glucose substituted, no gene assigned. MetaNetX MNXR80537.
- 24 D-alanine + 24 ATP + Isoheptadecanoyllipoteichoic acid (n=24), linked, unsubstituted -> 24 AMP + 24 H2O + Isoheptadecanoyllipoteichoic acid (n=24), linked, D-alanine substituted + 24 Diphosphate in the cytosol. Isoheptadecanoyl-lipoteichoic acid synthesis n=24 unlinked D-alanine substituted, encoded by SPAR67_RS14420. MetaNetX MNXR28776.
- Isoheptadecanoyllipoteichoic acid (n=24), linked, unsubstituted + 24 UDP-N-acetyl-alpha-D-glucosamine(2-) <-> 24 H+ + Isoheptadecanoyllipoteichoic acid (n=24), linked, N-acetyl-D-glucosamine + 24 UDP in the cytosol. isoheptadecanoyl-lipoteichoic acid synthesis (n=24), linked, N-acetylglucosamine substituted (EC 2.7.8.-), no gene assigned. MetaNetX MNXR67457.
- D-Glucosamine 1-phosphate <-> D-Glucosamine 6-phosphate in the cytosol. phosphoglucosamine mutase (EC 5.4.2.10), encoded by 760808.3.1515_3.peg. MetaNetX MNXR4183.
- Glycerol 3-phosphate + Stearoyl-CoA (n-C18:0CoA) -> 1-octadecanoyl-sn-glycerol 3-phosphate + CoA in the cytosol. Stearoyl-glycerol-3-phosphate O-acyltransferase, encoded by SPAR67_RS07705 and SPAR67_RS04155. MetaNetX MNXR92341.
- 1,2-Diacyl-sn-glycerol (dioctadecanoyl, n-C18:0) + UDPglucose -> H+ + Monoglucosyl-1,2 distearoylglycerol + UDP in the cytosol. Stearoyl-UDP-glucosyltransferase monoglucosyl, no gene assigned. MetaNetX MNXR94335.
- Monoglucosyl-1,2 distearoylglycerol + UDPglucose -> Diglucosyl-1,2 distearoylglycerol + H+ + UDP in the cytosol. Stearoyl-UDP-glucosyltransferase diglucosyl, no gene assigned. MetaNetX MNXR80518.
- 24 CDPglycerol + Diglucosyl-1,2 distearoylglycerol <-> 24 CMP + 24 H+ + Stearoyllipoteichoic acid (n=24), linked, unsubstituted in the cytosol. stearoyl-lipoteichoic acid synthesis (n=24), linked, unsubstituted (EC 2.7.8.12), no gene assigned. MetaNetX MNXR28748.
- Stearoyllipoteichoic acid (n=24), linked, unsubstituted + 24 UDPglucose <-> 24 H+ + Stearoyllipoteichoic acid (n=24), linked, glucose substituted + 24 UDP in the cytosol. Stearoyl-lipoteichoic acsd synthesis n=24 linked glucose substituted, no gene assigned. MetaNetX MNXR80536.
- 24 D-alanine + 24 ATP + Stearoyllipoteichoic acid (n=24), linked, unsubstituted -> 24 AMP + 24 H2O + 24 Diphosphate + Stearoyllipoteichoic acid (n=24), linked, D-alanine substituted in the cytosol. Stearoyl-lipoteichoic acid synthesis n=24 unlinked D-alanine substituted, encoded by SPAR67_RS14420. MetaNetX MNXR28775.
- Stearoyllipoteichoic acid (n=24), linked, unsubstituted + 24 UDP-N-acetyl-alpha-D-glucosamine(2-) <-> 24 H+ + Stearoyllipoteichoic acid (n=24), linked, N-acetyl-D-glucosamine + 24 UDP in the cytosol. stearoyl-lipoteichoic acid synthesis (n=24), linked, N-acetylglucosamine substituted (EC 2.7.8.-), no gene assigned. MetaNetX MNXR67456.
- Glycerol 3-phosphate + Tetradecanoyl-CoA (n-C14:0CoA) <-> 1-tetradecanoyl-sn-glycerol 3-phosphate + CoA in the cytosol. Tetradecanoyl-CoA(myristoyl)-glycerol-3-phosphate O-acyltransferase, encoded by SPAR67_RS04155 and SPAR67_RS07705. MetaNetX MNXR28660.
- dTDP-4-dehydro-6-deoxy-alpha-D-glucose(2-) -> dTDP-4-dehydro-6-deoxy-L-mannose(2-) in the cytosol. DTDP-4-Dehydrorhamnose 3, 5-Epimerase (EC 5.1.3.13), encoded by SPAR67_RS05575. MetaNetX MNXR74752.
- 24 CDPglycerol + Diglucosyl-1,2 dianteisoheptadecanoylglycerol <-> Anteisoheptadecanoyllipoteichoic acid (n=24), linked, unsubstituted + 24 CMP + 24 H+ in the cytosol. anteisoheptadecanoyl-lipoteichoic acid synthesis (n=24), linked, unsubstituted (EC 2.7.8.12), no gene assigned. MetaNetX MNXR28750.
- Anteisoheptadecanoyllipoteichoic acid (n=24), linked, unsubstituted + 24 UDPglucose <-> Anteisoheptadecanoyllipoteichoic acid (n=24), linked, glucose substituted + 24 H+ + 24 UDP in the cytosol. Anteisoheptadecanoyl-lipoteichoic acid synthesis n=24 linked glucose substituted, no gene assigned. MetaNetX MNXR80538.
- Anteisoheptadecanoyllipoteichoic acid (n=24), linked, unsubstituted + 24 D-alanine + 24 ATP -> Anteisoheptadecanoyllipoteichoic acid (n=24), linked, D-alanine substituted + 24 AMP + 24 H2O + 24 Diphosphate in the cytosol. Anteisoheptadecanoyl-lipoteichoic acid synthesis n=24 unlinked D-alanine substituted, encoded by SPAR67_RS14420. MetaNetX MNXR28777.
- Anteisoheptadecanoyllipoteichoic acid (n=24), linked, unsubstituted + 24 UDP-N-acetyl-alpha-D-glucosamine(2-) <-> Anteisoheptadecanoyllipoteichoic acid (n=24), linked, N-acetyl-D-glucosamine + 24 H+ + 24 UDP in the cytosol. anteisoheptadecanoyl-lipoteichoic acid synthesis (n=24), linked, N-acetylglucosamine substituted (EC 2.7.8.-), no gene assigned. MetaNetX MNXR67458.
- 24 D-alanine + 24 ATP + Myristoyllipoteichoic acid (n=24), linked, unsubstituted -> 24 AMP + 24 H2O + Myristoyllipoteichoic acid (n=24), linked, D-alanine substituted + 24 Diphosphate in the cytosol. Myristoyl-lipoteichoic acid synthesis n=24 unlinked D-alanine substituted, encoded by SPAR67_RS14420. MetaNetX MNXR94336.
- 24 D-alanine + 24 ATP + Palmitoyllipoteichoic acid (n=24), linked, unsubstituted -> 24 AMP + 24 H2O + Palmitoyllipoteichoic acid (n=24), linked, D-alanine substituted + 24 Diphosphate in the cytosol. Palmitoyl-lipoteichoic acid synthesis n=24 unlinked D-alanine substituted, encoded by SPAR67_RS14420. MetaNetX MNXR28773.
- Anteisopentadecanoyllipoteichoic acid (n=24), linked, unsubstituted + 24 D-alanine + 24 ATP -> Anteisopentadecanoyllipoteichoic acid (n=24), linked, D-alanine substituted + 24 AMP + 24 H2O + 24 Diphosphate in the cytosol. Anteisopentadecanoyl-lipoteichoic acid synthesis n=24 unlinked D-alanine substituted, encoded by SPAR67_RS14420. MetaNetX MNXR80543.
- 24 D-alanine + 24 ATP + Isotetradecanoyllipoteichoic acid (n=24), linked, unsubstituted -> 24 AMP + 24 H2O + Isotetradecanoyllipoteichoic acid (n=24), linked, D-alanine substituted + 24 Diphosphate in the cytosol. Isotetradecanoyl-lipoteichoic acid synthesis n=24 unlinked D-alanine substituted, encoded by SPAR67_RS14420. MetaNetX MNXR28778.
- 24 D-alanine + 24 ATP + Isopentadecanoyllipoteichoic acid (n=24), linked, unsubstituted -> 24 AMP + 24 H2O + Isopentadecanoyllipoteichoic acid (n=24), linked, D-alanine substituted + 24 Diphosphate in the cytosol. Isopentadecanoyl-lipoteichoic acid synthesis n=24 unlinked D-alanine substituted, encoded by SPAR67_RS14420. MetaNetX MNXR28779.
- 24 D-alanine + 24 ATP + Isohexadecanoyllipoteichoic acid (n=24), linked, unsubstituted -> 24 AMP + 24 H2O + Isohexadecanoyllipoteichoic acid (n=24), linked, D-alanine substituted + 24 Diphosphate in the cytosol. Isohexadecanoyl-lipoteichoic acid synthesis n=24 unlinked D-alanine substituted, encoded by SPAR67_RS14420. MetaNetX MNXR28781.
- H+ + NADPH + UDP-N-acetyl-3-O-(1-carboxyvinyl)-D-glucosamine -> NADP+ + UDP-N-acetylmuramate in the cytosol. UDP-N-acetylenolpyruvoylglucosamine reductase (EC 1.1.1.158), encoded by SPAR67_RS10080. MetaNetX MNXR55988.
- L-alanine + ATP + UDP-N-acetylmuramate -> ADP + H+ + phosphate + UDP-N-acetylmuramoyl-L-alanine in the cytosol. UDP-N-acetylmuramoyl-L-alanine synthetase (EC 6.3.2.8), encoded by SPAR67_RS10700. MetaNetX MNXR55986.
- ATP + D-Glutamate + UDP-N-acetylmuramoyl-L-alanine -> ADP + H+ + phosphate + UDP-N-acetylmuramoyl-L-alanyl-D-glutamate in the cytosol. UDP-N-acetylmuramoyl-L-alanyl-D-glutamate synthetase (EC 6.3.2.9), encoded by SPAR67_RS06940. MetaNetX MNXR5205.
- meso-2,6-Diaminoheptanedioate + ATP + UDP-N-acetylmuramoyl-L-alanyl-D-glutamate -> ADP + H+ + phosphate + UDP-N-acetylmuramoyl-L-alanyl-D-gamma-glutamyl-meso-2,6-diaminopimelate in the cytosol. UDP-N-acetylmuramoyl-L-alanyl-D-glutamyl-meso-2,6-diaminopimelate synthetase (EC 6.3.2.13), no gene assigned. MetaNetX MNXR5186.
- D-Alanyl-D-alanine + ATP + UDP-N-acetylmuramoyl-L-alanyl-D-gamma-glutamyl-meso-2,6-diaminopimelate -> ADP + H+ + phosphate + UDP-N-acetylmuramoyl-L-alanyl-D-glutamyl-meso-2,6-diaminopimeloyl-D-alanyl-D-alanine in the cytosol. UDP-N-acetylmuramoyl-L-alanyl-D-glutamyl-meso-2,6-diaminopimeloyl-D-alanyl-D-alanine synthetase (EC 6.3.2.15), no gene assigned. MetaNetX MNXR5251.
- Farnesyl diphosphate + 8 Isopentenyl diphosphate -> 8 Diphosphate + Undecaprenyl diphosphate in the cytosol. Undecaprenyl diphosphate synthase (EC 2.5.1.31), encoded by SPAR67_RS05195. MetaNetX MNXR55990.
- 2-Octaprenyl-6-methoxy-1,4-benzoquinone + S-Adenosyl-L-methionine -> 2-Octaprenyl-3-methyl-6-methoxy-1,4-benzoquinone + S-Adenosyl-L-homocysteine + H+ in the cytosol. URFGTT (EC 2.1.1.-), encoded by 760808.3.1583_13.peg. MetaNetX MNXR56039.